One subsystem of SRR9219863.asm1 (Gibbons-Lab/2021_microbiome_course_data), a genome-scale metabolic model of an organism or community that the file does not name: 6 reactions and 8 genes.
The model file names no subsystems; reactions are grouped by the subsystem or pathway that their identifiers have in BiGG, VMH, KEGG or MetaCyc, so a group may be only a fragment of its pathway.

1. Deamino-NAD+ nucleotidohydrolase, EC 3.6.1.22, 3.6.1.9
   Deamino-NAD+ + H2O => AMP + 2 H+ + Nicotinate D-ribonucleotide  (cytosol)
   Genes: k141_481_11
   KEGG R03004; MetaNetX MNXR97624

2. 5'-nucleotidase, EC 3.1.3.-, 3.1.3.5
   H2O + Nicotinate D-ribonucleotide => Nicotinate D-ribonucleoside + Phosphate  (cytosol)
   Genes: k141_103_10 or k141_212_88 or k141_730_91
   Rhea 30935, 30936; KEGG R03346; MetaNetX MNXR102027

3. Nicotinate-mononucleotide adenylyltransferase, EC 6.3.5.1
   ATP + Deamino-NAD+ + L-Glutamine + H2O => AMP + L-Glutamate + H+ + NAD+ + Diphosphate  (cytosol)
   Genes: k141_1227_158
   Rhea 24384, 24385; KEGG R00257; MetaNetX MNXR97678

4. Nicotinamide ribonucleotide phosphohydrolase, EC 3.1.3.-, 3.1.3.5
   H2O + NMN => Phosphate + N Ribosylnicotinamide  (cytosol)
   Genes: k141_103_10 or k141_212_88 or k141_730_91
   Rhea 30815, 30816; KEGG R02323; MetaNetX MNXR101970

5. Purine nucleoside phosphorylase, EC 2.4.2.1
   Phosphate + N Ribosylnicotinamide <=> H+ + Nicotinamide + Alpha-D-Ribose 1-phosphate  (cytosol)
   Genes: k141_1411_2 or k141_204_158 or k141_745_132
   KEGG R02294; MetaNetX MNXR103048

6. Nucleotide phosphatase, EC 2.4.2.1
   H+ + Nicotinate + Alpha-D-Ribose 1-phosphate => Nicotinate D-ribonucleoside + Phosphate  (cytosol)
   Genes: k141_1411_2 or k141_745_132
   KEGG R02295; MetaNetX MNXR102011

Subsystem: NAD Metabolism